Tryptophan metabolism in Staphylococcus aureus M1037
Subsystem of AGORA2 Staphylococcus aureus M1037, a genome-scale metabolic model of Staphylococcus aureus M1037, version 2.01. It holds 9 reactions and 14 genes.

reaction | equation | compartment | EC | gene rule | PMID
ACACT1r: Acetyl Coenzyme A C-Acetyltransferase | 2 Acetyl-CoA <=> Acetoacetyl-CoA + CoA | cytosol | 2.3.1.9 | (U5A_RS06590 or U5A_RS05545 or U5A_RS04950) or (U5A_RS05545 or U5A_RS06590) | -
ANS: anthranilate synthase | chorismate + L-glutamine => anthranilate + L-glutamate + H+ + Pyruvate | cytosol | 4.1.3.27 | 1158712.3.1237_1.peg or 1158712.3.1238_2.peg | -
ANPRT: anthranilate phosphoribosyltransferase | anthranilate + 5-Phospho-alpha-D-ribose 1-diphosphate => Diphosphate + N-(5-Phospho-D-ribosyl)anthranilate | cytosol | 2.4.2.18 | 1158712.3.1239_5.peg | -
PRAI: phosphoribosylanthranilate isomerase | N-(5-Phospho-D-ribosyl)anthranilate <=> 1-(2-Carboxyphenylamino)-1-deoxy-D-ribulose 5-phosphate | cytosol | 5.3.1.24 | 1158712.3.1241_6.peg | -
IGPS: indole-3-glycerol-phosphate synthase | 1-(2-Carboxyphenylamino)-1-deoxy-D-ribulose 5-phosphate + H+ => C-(3-Indolyl)-glycerol 3-phosphate + CO2 + H2O | cytosol | 4.1.1.48 | 1158712.3.1240_9.peg | -
TRPS1: tryptophan synthase (indoleglycerol phosphate) | C-(3-Indolyl)-glycerol 3-phosphate + L-serine => Glyceraldehyde 3-phosphate + H2O + L-tryptophan | cytosol | 4.2.1.20 | 1158712.3.1242_11.peg or 1158712.3.1243_10.peg | -
TRPS3r: (1S,2R)-1-C-(indol-3-yl)glycerol 3-phosphate | C-(3-Indolyl)-glycerol 3-phosphate <=> Glyceraldehyde 3-phosphate + Indole | cytosol | 4.2.1.20 | U5A_RS10310 and U5A_RS10305 | -
TRPS2: tryptophan synthase (indole) | Indole + L-serine => H2O + L-tryptophan | cytosol | 4.2.1.122, 4.2.1.20 | U5A_RS10305 and U5A_RS10310 | -
ANS2: anthranilate synthase 2 | chorismate + Ammonium => anthranilate + H2O + H+ + Pyruvate | cytosol | 4.1.3.27 | U5A_RS10280 and U5A_RS10285 | -

Genes: U5A_RS06590, U5A_RS05545, U5A_RS04950, 1158712.3.1239_5.peg, 1158712.3.1237_1.peg, 1158712.3.1238_2.peg, U5A_RS10280, U5A_RS10285, 1158712.3.1240_9.peg, 1158712.3.1241_6.peg, 1158712.3.1242_11.peg, 1158712.3.1243_10.peg, U5A_RS10305, U5A_RS10310